One subsystem of Path2Models BMID000000141032, a genome-scale metabolic model of Ralstonia solanacearum (strain GMI1000): 14 reactions and 17 genes.
The model assigns no subsystems; reactions are grouped by the KEGG pathway of their KEGG reaction, so a group may be only a fragment of its pathway. Arrows are two-way because the pipeline did not curate directions.

1. R02601, EC 4.2.1.-, 4.2.1.80
   H2O + 2-Hydroxy-2,4-pentadienoate <-> 4-hydroxy-2-oxopentanoate  (intracellular)
   Genes: RS01662
   KEGG R02601

2. 4-hydroxy-2-oxopentanoate pyruvate-lyase (acetaldehyde-forming), EC 4.1.3.39
   pyruvate + acetaldehyde <-> 4-hydroxy-2-oxopentanoate  (intracellular)
   Genes: RS01666 or MetaCyc_GCVU_4399_MONOMER
   KEGG R00750

3. R05664, EC 1.2.1.28, 1.2.1.7
   H2O + m-tolualdehyde + NADP(+) <-> H(+) + H(+) + m-toluate + NADPH  (intracellular)
   Genes: RS05194
   KEGG R05664

4. R05663, EC 1.2.1.28, 1.2.1.7
   H2O + NADP(+) + o-tolualdehyde <-> H(+) + H(+) + NADPH + o-toluate  (intracellular)
   Genes: RS05194
   KEGG R05663

5. p-Methylbenzaldehyde:NADP+ oxidoreductase, EC 1.2.1.28, 1.2.1.7
   H2O + p-tolualdehyde + NADP(+) <-> H(+) + H(+) + p-toluate + NADPH  (intracellular)
   Genes: RS05194
   KEGG R05289

6. R05248, EC 1.13.11.-
   H(+) + 2-Hydroxy-3-carboxy-6-oxo-7-methylocta-2,4-dienoate <-> 2,3-dihydroxy-p-cumate + dioxygen  (intracellular)
   Genes: RS01659
   KEGG R05248

7. R05247, EC 1.13.11.-, 1.14.12.-
   H(+) + NADH(2-) + dioxygen + p-cumate <-> cis-5,6-dihydroxy-4-isopropylcyclohexa-1,3-dienecarboxylate + NAD(+)  (intracellular)
   Genes: RSc1088
   KEGG R05247

8. acetaldehyde:NAD+ oxidoreductase (CoA-acetylating), EC 1.2.1.10
   H(+) + NADH(2-) + acetyl-CoA(4-) <-> CoA + acetaldehyde + NAD(+)  (intracellular)
   Genes: RS01665 or MetaCyc_GCVU_629_MONOMER or MetaCyc_GCVU_4398_MONOMER or MetaCyc_GCVU_3187_MONOMER
   KEGG R00228

9. 2-hydroxy-5-methyl-cis,cis-muconic semialdehyde:NAD+ 6-oxidoreductase, EC 1.2.1.32
   H2O + 2-Hydroxy-5-methyl-cis,cis-muconic semialdehyde + NAD(+) <-> H(+) + H(+) + NADH(2-) + 2-Hydroxy-5-methyl-cis,cis-muconate  (intracellular)
   Genes: RSp0890
   KEGG R05353

10. 2-Hydroxy-5-methyl-cis,cis-muconate 2-Oxo-5-methyl-cis-muconate isomerase, EC 5.3.2.-
   2-Hydroxy-5-methyl-cis,cis-muconate <-> 5-methyl-2-oxo-3-hexene-1,6-dioate  (intracellular)
   Genes: RS01664 or RS02204 or RS05436 or RSc0807
   KEGG R05389

11. 2-Oxo-5-methyl-cis-muconate carboxy-lyase, EC 4.1.1.77
   H(+) + 5-methyl-2-oxo-3-hexene-1,6-dioate <-> CO(2) + 2-Hydroxy-cis-hex-2,4-dienoate  (intracellular)
   Genes: RS01663
   KEGG R05374

12. R05297, EC 4.2.1.132, 4.2.1.80
   2-Hydroxy-cis-hex-2,4-dienoate + H2O <-> 4-hydroxy-2-oxohexanoate  (intracellular)
   Genes: RS01662
   KEGG R05297, R05864

13. R05298, EC 4.1.3.-, 4.1.3.39
   pyruvate + propanal <-> 4-hydroxy-2-oxohexanoate  (intracellular)
   Genes: RS01666
   KEGG R05298

14. 2-Hydroxy-3-carboxy-6-oxo-7-methylocta-2,4-dienoate carboxy-lyase, EC 4.1.1.-
   H(+) + 2-Hydroxy-3-carboxy-6-oxo-7-methylocta-2,4-dienoate <-> CO(2) + 2-Hydroxy-6-oxo-7-methylocta-2,4-dienoate  (intracellular)
   Genes: RS01660
   KEGG R05377

Genes: RS01666, MetaCyc_GCVU_4399_MONOMER, RS01662, RS01665, MetaCyc_GCVU_629_MONOMER, MetaCyc_GCVU_4398_MONOMER, MetaCyc_GCVU_3187_MONOMER, RS05194, RSc1088, RS01659, RS01660, RSp0890, RS01664, RS02204, RS05436, RSc0807, RS01663

Subsystem: Xylene degradation